One subsystem of ModelinRefCondition_hgbam_c (bgoli/cbmpy-dev), a genome-scale metabolic model of an organism or community that the file does not name: 22 reactions.
The model file names no subsystems; reactions are grouped by the subsystem or pathway that their identifiers have in BiGG, VMH, KEGG or MetaCyc, so a group may be only a fragment of its pathway.

1. Glucokinase
   ATP + D-Glucose -> ADP + H+ + D-Glucose 6-phosphate  (cytosol)

2. enolase, EC 4.2.1.11
   D-Glycerate 2-phosphate <-> H2O + Phosphoenolpyruvate  (cytosol)

3. pyruvate kinase, EC 2.7.1.40
   ADP + H+ + Phosphoenolpyruvate -> ATP + Pyruvate  (cytosol)

4. pyruvate dehydrogenase, EC 1.2.1, 1.2.1.51, 1.2.4.1
   NAD+ + CoA + Pyruvate -> NADH + CO2 + Acetyl-CoA  (cytosol)

5. phosphoenolpyruvate synthase, EC 2.7.9.2
   ATP + H2O + Pyruvate -> 2 H+ + Phosphate + AMP + Phosphoenolpyruvate  (cytosol)

6. Pyruvate-ferredoxin oxidoreductase, EC 1.2.7.1, 1.2.7.11
   CoA + Pyruvate + 2 Oxidized ferredoxin -> H+ + CO2 + Acetyl-CoA + 2 Reduced ferredoxin  (cytosol)

7. phosphoglycerate mutase, EC 5.4.2.1, 5.4.2.11, 5.4.2.12
   D-Glycerate 2-phosphate <-> 3-Phospho-D-glycerate  (cytosol)

8. phosphoglycerate kinase, EC 2.7.2.3
   ATP + 3-Phospho-D-glycerate <-> ADP + 3-Phospho-D-glyceroyl phosphate  (cytosol)

9. glyceraldehyde-3-phosphate dehydrogenase (NAD(P)+) (phosphorylating), EC 1.2.1.13, 1.2.1.59
   H+ + NADPH + 3-Phospho-D-glyceroyl phosphate -> NADP+ + Phosphate + Glyceraldehyde 3-phosphate  (cytosol)

10. triose-phosphate isomerase, EC 5.3.1.1
   Dihydroxyacetone phosphate <-> Glyceraldehyde 3-phosphate  (cytosol)

11. fructose-bisphosphate aldolase, EC 4.1.2.13
   D-Fructose 1,6-bisphosphate <-> Glyceraldehyde 3-phosphate + Dihydroxyacetone phosphate  (cytosol)

12. Diphosphoglyceromutase, EC 5.4.2.4
   3-Phospho-D-glyceroyl phosphate <-> H+ + 2,3-Disphospho-D-glycerate  (cytosol)

13. hexokinase (D-glucose_ATP), EC 2.7.1.1, 2.7.1.2
   ATP + D-Glucose -> ADP + D-Glucose 6-phosphate + H+  (cytosol)

14. Glucose-6-phosphate isomerase, EC 5.3.1.9
   D-Glucose 6-phosphate <-> D-Fructose 6-phosphate  (cytosol)

15. Phosphofructokinase, EC 2.7.1.11
   ATP + D-Fructose 6-phosphate -> ADP + H+ + D-Fructose 1,6-bisphosphate  (cytosol)

16. fructose-bisphosphatase, EC 3.1.3.11
   H2O + D-Fructose 1,6-bisphosphate -> Phosphate + D-Fructose 6-phosphate  (cytosol)

17. alcohol dehydrogenase (ethanol, NADP), EC 1.1.1.1, 1.1.1.184, 1.1.1.2
   NADP+ + Ethanol <-> H+ + NADPH + Acetaldehyde  (cytosol)

18. glycogen phosphorylase
   Phosphate + Glycogen -> D-Glucose 1-phosphate  (cytosol)

19. glucose-1-phosphate adenylyltransferase, EC 2.7.7.27
   ATP + H+ + D-Glucose 1-phosphate -> Diphosphate + ADPglucose  (cytosol)

20. glycogen synthase (ADPGlc), EC 2.4.1.21
   ADPglucose -> ADP + H+ + Glycogen  (cytosol)

21. 1,4-alpha-glucan branching enzyme (glycogen -> bglycogen), EC 2.4.1.18
   Glycogen -> branching glycogen  (cytosol)

22. glycogen phosphorylase, EC 2.4.1.1
   Phosphate + branching glycogen -> D-Glucose 1-phosphate  (cytosol)

Subsystem: Glycolysis / Gluconeogenesis